Starch and sucrose metabolism in Vibrio anguillarum 775
Subsystem of KBase model GCF_000217675.1, a genome-scale metabolic model of Vibrio anguillarum 775. It holds 9 reactions and 7 genes.
The model file names no subsystems; reactions are grouped by the subsystem or pathway that their identifiers have in BiGG, VMH, KEGG or MetaCyc, so a group may be only a fragment of its pathway.

1. ATP:alpha-D-glucose-1-phosphate adenylyltransferase (rxn00695_c0), EC 2.7.7.27
   ATP + Glucose-1-phosphate <=> PPi + ADPglucose  (cytosol)
   Genes: VAA_RS09165 and VAA_RS14715

2. cellobiose glucohydrolase (rxn00020_c0), EC 3.2.1.21
   H2O + CELB => 2 beta-D-Glucose  (cytosol)
   Genes: VAA_RS16010

3. Maltodextrin glucosidase (maltotriose) (rxn05746_c0), EC 2.4.1.8, 3.2.1.20
   H2O + Amylotriose <=> D-Glucose + Maltose  (cytosol)
   Genes: VAA_RS17040

4. Amylomaltase (maltotetraose) (rxn08127_c0), EC 2.4.1.25, 2.4.1.8, 3.2.1.20
   Maltose + Maltotetraose <=> D-Glucose + Maltopentaose  (cytosol)
   Genes: VAA_RS16165

5. Amylomaltase (maltopentaose) (rxn08128_c0), EC 2.4.1.25, 2.4.1.8, 3.2.1.20
   Maltose + Maltopentaose <=> D-Glucose + Maltohexaose  (cytosol)
   Genes: VAA_RS16165

6. Amylomaltase (maltotriose) (rxn08126_c0), EC 2.4.1.25, 2.4.1.8, 3.2.1.20
   Maltose + Amylotriose <=> D-Glucose + Maltotetraose  (cytosol)
   Genes: VAA_RS16165

7. maltose glucohydrolase (rxn00022_c0), EC 3.2.1.20
   H2O + Maltose => 2 D-Glucose  (cytosol)
   Genes: VAA_RS17040

8. Sucrose 6-phosphate fructohydrolase (rxn02760_c0), EC 3.2.1.26
   H2O + 6-Phosphosucrose <=> D-glucose-6-phosphate + D-Fructose  (cytosol)
   Genes: VAA_RS07360

9. CTP:alpha-D-glucose-1-phosphate cytidylyltransferase (rxn00702_c0), EC 2.7.7.33
   CTP + Glucose-1-phosphate <=> PPi + CDP-glucose  (cytosol)
   Genes: VAA_RS02050